Path2Models BMID000000141141: Biotin metabolism
Organism: Agrobacterium radiobacter (strain K84 / ATCC BAA-868)
13 reactions and 26 genes.
The model assigns no subsystems; reactions are grouped by the KEGG pathway of their KEGG reaction, so a group may be only a fragment of its pathway. Arrows are two-way because the pipeline did not curate directions.

1. Biotinyl-5'-AMP:apo-[carboxylase] ligase (AMP-forming) (MNXR48741_i), EC 6.3.4.10, 6.3.4.11, 6.3.4.15, 6.3.4.9
   H(+) + AMP + Holo-[carboxylase] ⇌ biotinyl-5'-AMP + Apo-[carboxylase]  (intracellular)
   Genes: Arad_1865

2. biotin:CoA ligase (AMP-forming) (MNXR934_i), EC 6.2.1.11, 6.3.4.10, 6.3.4.11, 6.3.4.15, 6.3.4.9
   H(+) + ATP + biotin ⇌ diphosphate(3-) + biotinyl-5'-AMP  (intracellular)
   Genes: Arad_1865

3. dethiobiotin:sulfur sulfurtransferase (MNXR59220_i), EC 2.8.1.6
   2 H(+) + dethiobiotin(1-) + 2 S-adenosyl-L-methionine + 2 e(-) + a sulfur acceptor ⇌ biotin + 2 5'-deoxyadenosine + 2 L-methionine zwitterion  (intracellular)
   Genes: Arad_3690

4. 3-hydroxyglutaryl-[acp]-methyl-ester:NADP+ oxidoreductase (MNXR61368_i), EC 1.1.1.100
   H(+) + NADPH + 3-Ketoglutaryl-[acp] methyl ester ⇌ NADP(+) + 3-Hydroxyglutaryl-[acp] methyl ester  (intracellular)
   Genes: Arad_14029 or Arad_1515 or Arad_1668 or Arad_1834 or Arad_3575 or Arad_4291 or Arad_4914 or Arad_7211 or Arad_7307 or Arad_7507 or Arad_7509 or Arad_9222 or Arad_9489

5. 3-hydroxyglutaryl-[acp]-methyl-ester hydro-lyase (MNXR61369_i), EC 4.2.1.59
   H2O + Enoylglutaryl-[acp] methyl ester ⇌ 3-Hydroxyglutaryl-[acp] methyl ester  (intracellular)
   Genes: Arad_2231 or Arad_2778

6. glutaryl-[acp]-methyl-ester:NADP+ oxidoreductase (MNXR61370_i), EC 1.3.1.10
   H(+) + NADPH + Enoylglutaryl-[acp] methyl ester ⇌ NADP(+) + Glutaryl-[acp] methyl ester  (intracellular)
   Genes: Arad_0161 or Arad_1217

7. glutaryl-[acp]-methyl-ester:malonyl-[acyl-carrier protein] C-acyltransferase (decarboxylating) (MNXR61371_i), EC 2.3.1.179, 2.3.1.41
   CO(2) + holo-[acyl-carrier protein] + 3-Ketopimeloyl-[acp] methyl ester ⇌ carboxyacetyl-[acyl-carrier protein] + Glutaryl-[acp] methyl ester  (intracellular)
   Genes: Arad_0159 or Arad_1671 or Arad_2401 or Arad_2775 or Arad_2776 or Arad_8554

8. malonyl-[acyl-carrier protein]-methyl-ester:malonyl-[acyl-carrier protein] C-acyltransferase (MNXR61367_i), EC 2.3.1.179, 2.3.1.41
   CO(2) + holo-[acyl-carrier protein] + 3-Ketoglutaryl-[acp] methyl ester ⇌ carboxyacetyl-[acyl-carrier protein] + Malonyl-[acp] methyl ester  (intracellular)
   Genes: Arad_0159 or Arad_1671 or Arad_2401 or Arad_2775 or Arad_2776 or Arad_8554

9. 3-hydroxypimeloyl-[acp]-methyl-ester:NADP+ oxidoreductase (MNXR61372_i), EC 1.1.1.100
   H(+) + NADPH + 3-Ketopimeloyl-[acp] methyl ester ⇌ NADP(+) + 3-Hydroxypimeloyl-[acp] methyl ester  (intracellular)
   Genes: Arad_14029 or Arad_1515 or Arad_1668 or Arad_1834 or Arad_3575 or Arad_4291 or Arad_4914 or Arad_7211 or Arad_7307 or Arad_7507 or Arad_7509 or Arad_9222 or Arad_9489

10. 3-hydroxypimeloyl-[acp]-methyl-ester hydro-lyase (MNXR61373_i), EC 4.2.1.59
   H2O + Enoylpimeloyl-[acp] methyl ester ⇌ 3-Hydroxypimeloyl-[acp] methyl ester  (intracellular)
   Genes: Arad_2231 or Arad_2778

11. pimelyl-[acyl-carrier protein]-methyl-ester:NADP+ oxidoreductase (MNXR61374_i), EC 1.3.1.10
   H(+) + NADPH + Enoylpimeloyl-[acp] methyl ester ⇌ Pimelyl-[acyl-carrier protein] methyl ester + NADP(+)  (intracellular)
   Genes: Arad_0161 or Arad_1217

12. 7,8-Diaminononanoate:carbon-dioxide cyclo-ligase (MNXR1455_i), EC 6.3.3.3
   3 H(+) + dethiobiotin(1-) + ADP + phosphate ⇌ 7,8-diaminononanoate cation + CO(2) + ATP  (intracellular)

13. S-Adenosyl-L-methionine:8-amino-7-oxononanoate aminotransferase (MNXR700_i), EC 2.6.1.62
   8-amino-7-oxononanoic acid zwitterion + S-adenosyl-L-methionine ⇌ 7,8-diaminononanoate cation + S-adenosyl-4-methylthio-2-oxobutanoate  (intracellular)
   Genes: MetaCyc_GHU8_3500_MONOMER

Genes: Arad_1865, Arad_3690, Arad_14029, Arad_1515, Arad_1668, Arad_1834, Arad_3575, Arad_4291, Arad_4914, Arad_7211, Arad_7307, Arad_7507, Arad_7509, Arad_9222, Arad_9489, Arad_2231, Arad_2778, Arad_0161, Arad_1217, Arad_0159, Arad_1671, Arad_2401, Arad_2775, Arad_2776, Arad_8554, MetaCyc_GHU8_3500_MONOMER